AGORA2 Salmonella enterica subsp enterica serovar Enteritidis str 635290 58: Fatty acid oxidation
Organism: Salmonella enterica subsp enterica serovar Enteritidis str 635290 58
10 reactions and 7 genes.

1. acetyl-CoA C-acyltransferase (butanoyl-CoA) (r), EC 2.3.1.16
   Acetyl-CoA + Butanoyl-CoA <-> 3-Oxohexanoyl-CoA + CoA  (cytosol)
   Genes: (SEEE9058_RS24445 or SEEE9058_RS28935) or (SEEE9058_RS28935 or SEEE9058_RS24445 or SEEE9058_RS35450)
   MetaNetX MNXR343

2. acetyl-CoA C-acyltransferase (hexanoyl-CoA) (r), EC 2.3.1.16
   Acetyl-CoA + Hexanoyl-CoA (n-C6:0CoA) <-> 3-Oxooctanoyl-CoA + CoA  (cytosol)
   Genes: SEEE9058_RS24445 or SEEE9058_RS28935
   MetaNetX MNXR344

3. acetyl-CoA C-acyltransferase (octanoyl-CoA) (r), EC 2.3.1.16
   Acetyl-CoA + Octanoyl-CoA (n-C8:0CoA) <-> 3-Oxodecanoyl-CoA + CoA  (cytosol)
   Genes: SEEE9058_RS24445 or SEEE9058_RS28935
   MetaNetX MNXR345

4. acetyl-CoA C-acyltransferase (decanoyl-CoA) (r), EC 2.3.1.16
   Acetyl-CoA + Decanoyl-CoA (n-C10:0CoA) <-> 3-Oxododecanoyl-CoA + CoA  (cytosol)
   Genes: SEEE9058_RS28935 or SEEE9058_RS24445
   MetaNetX MNXR346

5. acetyl-CoA C-acyltransferase (dodecanoyl-CoA) (r), EC 2.3.1.16
   Acetyl-CoA + Dodecanoyl-CoA (n-C12:0CoA) <-> 3-Oxotetradecanoyl-CoA + CoA  (cytosol)
   Genes: SEEE9058_RS24445 or SEEE9058_RS28935
   MetaNetX MNXR347

6. acetyl-CoA C-acyltransferase (tetradecanoyl-CoA) (r), EC 2.3.1.16
   Acetyl-CoA + Tetradecanoyl-CoA (n-C14:0CoA) <-> 3-oxopalmitoyl-CoA(4-) + CoA  (cytosol)
   Genes: SEEE9058_RS28935 or SEEE9058_RS24445
   MetaNetX MNXR348

7. Acetyl Coenzyme A Acp Transacylase, EC 2.3.1.38
   acyl carrier protein + Acetyl-CoA <-> Acetyl-ACP + CoA  (cytosol)
   Genes: SEEE9058_RS24620 and SEEE9058_RS24600
   MetaNetX MNXR35617

8. Butyrobetainyl-CoA conversion to crotonobetainyl-CoA
   gamma-butyrobetainyl-CoA + NAD+ <-> crotonobetainyl-CoA + H+ + NADH  (cytosol)

9. crotonobetainyl-CoA: carnitine CoA transferase, EC 2.8.3.21
   L-Carnitine + crotonobetainyl-CoA <-> L-Carnitinyl-CoA + crotonobetaine  (cytosol)
   Genes: SEEE9058_RS33755
   MetaNetX MNXR94174

10. Malonyl Coenzyme A-Acp Transacylase, EC 2.3.1.85
   acyl carrier protein + Malonyl-CoA <-> CoA + Malonyl-[acyl-carrier protein]  (cytosol)
   Genes: SEEE9058_RS24615
   MetaNetX MNXR35619